Porphyrin and chlorophyll metabolism in Legionella micdadei
Subsystem of 451.12 (emmamglass/PATHGENN), a genome-scale metabolic model of Legionella micdadei. It holds 23 reactions and 27 genes.
The model file names no subsystems; reactions are grouped by the subsystem or pathway that their identifiers have in BiGG, VMH, KEGG or MetaCyc, so a group may be only a fragment of its pathway.
Gene identifiers with a prefix, such as bpsa:BBU_1201, appear to be sequence matches in KEGG and can belong to other species.

1. CobT, EC 2.4.2.21
   Dimethylbenzimidazole + Nicotinate ribonucleotide <-> alpha-Ribazole 5'-phosphate + H+ + Niacin  (cytosol)
   Genes: bpsa:BBU_1201 or haxi:HAALTHF_42550n

2. alpha-ribazole 5-phosphate phosphatase, EC 3.1.3.73
   H2O + alpha-Ribazole 5'-phosphate -> alpha-Ribazole + Phosphate  (cytosol)
   Genes: kre:GWK63_00375

3. Anaerobic Cobalt Chelatase, EC 4.99.1.3
   Co2+ + Sirohydrochlorin <-> Cobalt-precorrin 2 + 2 H+  (cytosol)
   Genes: lgo:JCM16774_2166 or cfus:CYFUS_006241 or kal:KALB_1452

4. Adenosylcobinamide-Phosphate Synthase, EC 6.3.1.10
   (R)-1-Aminopropan-2-yl phosphate + Adenosylcobyric acid + ATP <-> Adenosyl cobinamide phosphate + ADP + Phosphate + H+  (cytosol)
   Genes: bsem:WJ12_04995

5. adenosylcobyric acid:(R)-1-aminopropan-2-ol ligase (ADP-forming), EC 6.3.1.10
   1-Aminopropan-2-ol + ATP + Adenosylcobyric acid <-> Adenosyl cobinamide + ADP + Phosphate + H+  (cytosol)
   Genes: bsem:WJ12_04995

6. S-Adenosyl-L-Methionine:Cobalt-Precorrin-5B (C1)-Methyltransferase, EC 2.1.1.195
   Cobalt-precorrin 5B + S-Adenosyl-L-methionine <-> Cobalt-precorrin 6 + S-Adenosyl-homocysteine + H+  (cytosol)
   Genes: pth:PTH_0951 or fpra:CG447_11805

7. Uroporphyrinogen Methyltransferase, EC 2.1.1.107
   2 S-Adenosyl-L-methionine + UroporphyrinogenIII <-> Precorrin 2 + 2 S-Adenosyl-homocysteine + H+  (cytosol)
   Genes: tmc:LMI_2846

8. S-Adenosyl-L-methionine:precorrin-3B C17-methyltransferase, EC 2.1.1.131
   Precorrin 3B + S-Adenosyl-L-methionine <-> Precorrin 4 + S-Adenosyl-homocysteine + 2 H+  (cytosol)
   Genes: fva:FV113G1_14560

9. precorrin-3B C17-methyltransferase, EC 2.1.1.131
   Cobalt-precorrin 3 + S-Adenosyl-L-methionine <-> Cobalt-precorrin 4 + S-Adenosyl-homocysteine + H+  (cytosol)
   Genes: fva:FV113G1_14560

10. Hydrogenobyrinic-Acid-A,C-Diamide:Cobalt Cobalt-Ligase (Adp-Forming), EC 6.6.1.2
   Hydrogenobyrinate diamide + H2O + ATP + Co2+ <-> Cob(II)yrinate diamide + ADP + Phosphate + 5 H+  (cytosol)
   Genes: mtp:Mthe_0878

11. RXN-10642, EC 4.1.1.37
   UroporphyrinogenI + 4 H+ -> CoproporphyrinogenI + 4 CO2  (cytosol)
   Genes: tmc:LMI_2665

12. (S)-4-Amino-5-oxopentanoate 4,5-aminomutase, EC 5.4.3.8
   L-Glutamate1-semialdehyde <-> 5-Aminolevulinate  (cytosol)
   Genes: tmc:LMI_1501 or mshg:MSG_04342

13. 5-Aminolevulinate hydro-lyase(adding 5-aminolevulinate and, EC 4.2.1.24
   2 5-Aminolevulinate -> Porphobilinogen + 2 H2O + H+  (cytosol)
   Genes: tmc:LMI_1053

14. (4-[2-carboxyethyl]-3-[carboxymethyl]pyrrol-2-yl)methyltransferase (hydrolysing), EC 2.5.1.61, 4.3.1.8
   H2O + 4 Porphobilinogen -> 4 NH3 + Hydroxymethylbilane  (cytosol)
   Genes: tmc:LMI_2844

15. Hydroxymethylbilane hydro-lyase(cyclizing), EC 4.2.1.75
   Hydroxymethylbilane <-> UroporphyrinogenIII + H2O  (cytosol)
   Genes: tmc:LMI_2845

16. Uroporphyrinogen Iii Decarboxylase, EC 4.1.1.37
   4 H+ + UroporphyrinogenIII -> 4 CO2 + CoproporphyrinogenIII  (cytosol)
   Genes: tmc:LMI_2665

17. Coproporphyrinogen Iii Oxidase, EC 1.3.3.3
   CoproporphyrinogenIII + O2 + 2 H+ -> 2 H2O + 2 CO2 + ProtoporphyrinogenIX  (cytosol)
   Genes: tmc:LMI_1298

18. Protoporphyrinogen Oxidase (Ppox), EC 1.3.3.4
   2 ProtoporphyrinogenIX + 3 O2 <-> 2 Protoporphyrin + 6 H2O  (cytosol)
   Genes: thec:FFX45_11085

19. Magnesium-protoporphyrin IX chelatase, EC 6.6.1.1
   Mg + H2O + ATP + Protoporphyrin <-> Mg-protoporphyrin IX + ADP + Phosphate + 3 H+  (cytosol)
   Genes: mka:MK0192 or tid:Thein_1998

20. FCLT, EC 4.99.1.1
   Protoporphyrin + Fe2+ <-> Heme + 2 H+  (cytosol)
   Genes: tmc:LMI_0936

21. Heme O Biosynthesis, EC 2.5.1.-
   Heme + H2O + Farnesyldiphosphate <-> hemeO + PPi + H+  (cytosol)
   Genes: tmc:LMI_0915

22. Coproporphyrinogen-Iii:S-Adenosyl-L-Methionine Oxidoreductase(Decarboxylating), EC 1.3.98.3, 1.3.99.22
   2 S-Adenosyl-L-methionine + CoproporphyrinogenIII <-> 2 L-Methionine + 2 5'-Deoxyadenosine + 2 CO2 + ProtoporphyrinogenIX  (cytosol)
   Genes: cap:CLDAP_23350

23. Ferroxidase, Iron Ii:Oxygen Oxidoreductase, EC 1.16.3.1
   4 Fe2+ + O2 + 4 H+ <-> 4 fe3 + 2 H2O  (cytosol)
   Genes: tmc:LMI_1080 or tmc:LMI_1392

Genes: tmc:LMI_1053, thec:FFX45_11085, tmc:LMI_1298, bpsa:BBU_1201, haxi:HAALTHF_42550n, tmc:LMI_2845, lgo:JCM16774_2166, cfus:CYFUS_006241, kal:KALB_1452, cap:CLDAP_23350, bsem:WJ12_04995, pth:PTH_0951, fpra:CG447_11805, mtp:Mthe_0878, tmc:LMI_2665, mka:MK0192, tid:Thein_1998, tmc:LMI_1501, mshg:MSG_04342, tmc:LMI_2846, kre:GWK63_00375, fva:FV113G1_14560, tmc:LMI_0915, tmc:LMI_1080, tmc:LMI_1392, tmc:LMI_2844, tmc:LMI_0936